ModelinRefCondition_dgdg183_9_12_15_c (bgoli/cbmpy-dev): Exchange and demand reactions
Organism: an organism or community that the file does not name
61 reactions.

Boundary reactions, cytosol, both ways: DNA; Cyanophycin (multi-Larginyl-poli [L--aspartic acid]) polimer (n); Growing PHB granule; N1-(alpha-D-ribosyl)-5,6-dimethylbenzimidazole.
Boundary reactions, extracellular space, both ways: Phosphate; Fe3+; potassium; Sulfate; H2O; Cu2+; Fe2+; magnesium; Bicarbonate; O2; Sodium; Mn2+; Molybdate; Nitrate; nickel; Calcium; Co2+; H+; Zinc.
Boundary reactions, extracellular space, leaves the system: L-Alanine; L-Glutamate; L-Lysine; Glycine; Ammonium; L-Malate; Succinate; Spermidine; L-Histidine; Cyanate; H2; Pyruvate; L-Leucine; Acetate; Citrate; L-Serine; L-Glutamine; butane-2,3-diol; Putrescine; L-Arginine; D-Glucose; Fumarate; L-Proline; Ethanol; Urea; D-Fructose; CO2; Carbon monoxide; Sucrose; 2-Oxoglutarate; 2-(beta-D-Glucosyl)-sn-glycerol.
Boundary reactions, cytosol, leaves the system: Digalactosyl-diacylglycerol(n-C18_3); Glycogen; 5-Methylthio-5-deoxy-D-ribulose 1-phosphate; PHB granule; DNA 5-methylcytosine; Cyanophycin (multi-Larginyl-poli [L--aspartic acid]) polimer (n+2).
Boundary reactions, extracellular space, enters the system: Photon.